glycogen biosynthesis III (from alpha-maltose 1-phosphate) in an organism or community that the file does not name
Subsystem of SRR22360819_bin.26 (ParkinsonLab/Chicken_microbiome), a genome-scale metabolic model of an organism or community that the file does not name. It holds 5 reactions and 2 genes.

1. alpha-D-Glucose 1-phosphate 1,6-phosphomutase, EC 5.4.2.2, 2.7.5.1
   Glucose-1-phosphate <-> D-glucose-6-phosphate  (cytosol)
   Genes: k141_60154_6462_4954

2. D-Ribose 1,5-phosphomutase, EC 5.4.2.7, 2.7.5.6
   Ribose 1-phosphate <-> ribose-5-phosphate  (cytosol)
   Genes: k141_158960_7090_8205 or k141_60154_6462_4954

3. alpha-D-Hexose 1-phosphate 1,6-phosphomutase, EC 5.4.2.2, 2.7.5.1
   alpha-D-Hexose 1-phosphate <-> alpha-D-Hexose 6-phosphate  (cytosol)
   Genes: k141_60154_6462_4954

4. alpha-D-glucose 1,6-phosphomutase, EC 5.4.2.2, 2.7.5.1
   Glucose-1-phosphate <-> beta-D-Glucose 6-phosphate  (cytosol)
   Genes: k141_60154_6462_4954

5. D-Ribose 1,5-phosphomutase, EC 5.4.2.7, 2.7.5.6
   Ribose 1-phosphate <-> alpha-D-Ribose 5-phosphate  (cytosol)
   Genes: k141_158960_7090_8205 or k141_60154_6462_4954

Genes: k141_60154_6462_4954, k141_158960_7090_8205